A KEGG organism pathway
Organism: Microbacterium sp. PAMC21962 (Prokaryotes > Bacteria > Actinomycetota > Microbacterium)
Derived from the reference map by orthology, which does not show that the pathway is active here.
Only part of this genome's gene assignments is listed here.

[Reactions]
- Acetate <=> Acetyl-CoA. ATP + Acetate + CoA <=> AMP + Diphosphate + Acetyl-CoA (R00235, EC 6.2.1.1). Catalysed by acetyl-CoA synthetase: acs (KY498_07235).

Name of this pathway: Methane metabolism - Microbacterium sp. PAMC21962
KEGG pathway micp00680
Class: Metabolism > Energy metabolism
